unknown_taxon_SEED_model (freiburgermsu/CommScores): Reactions with no subsystem (part 3 of 4)
Organism: an organism or community that the file does not name
366 reactions and 510 genes.

176. Lysophospholipase L1 (2-acylglycerophosphoglycerol, n-C14:0) (periplasm) (rxn08811_c0), EC 3.1.1.5
   H2O + 1-Acyl-sn-glycero-3-phosphoglycerol tetradecanoyl <=> H+ + Glycerophosphoglycerol + Myristic acid  (cytosol)
   Genes: PR2_S17_assembly.RAST.CDS.1330 or PR2_S17_assembly.RAST.CDS.1330_mRNA or PR2_S17_assembly.RAST.CDS.4401

177. Lysophospholipase L1 (2-acylglycerophosphoglycerol, n-C18:1) (periplasm) (rxn08816_c0), EC 3.1.1.5
   H2O + 1-Acyl-sn-glycero-3-phosphoglycerol octadec-11-enoyl <=> H+ + Glycerophosphoglycerol + octadecenoate  (cytosol)
   Genes: PR2_S17_assembly.RAST.CDS.1330 or PR2_S17_assembly.RAST.CDS.1330_mRNA or PR2_S17_assembly.RAST.CDS.4401

178. Lysophospholipase L2 (2-acylglycerophosphoglycerol, n-C16:1) (rxn08849_c0), EC 3.1.1.5
   H2O + 2-Acyl-sn-glycero-3-phosphoglycerol hexadec-9-enoyl <=> H+ + Glycerophosphoglycerol + hexadecenoate  (cytosol)
   Genes: PR2_S17_assembly.RAST.CDS.1330 or PR2_S17_assembly.RAST.CDS.1330_mRNA or PR2_S17_assembly.RAST.CDS.4401

179. 2-acyl-glycerophospho-glycerol acyltransferase (n-C16:1) (rxn07964_c0), EC 2.3.1.40
   ATP + hexadecenoate + 2-Acyl-sn-glycero-3-phosphoglycerol hexadec-9-enoyl => PPi + AMP + H+ + Phosphatidylglycerol dihexadec-9-enoyl  (cytosol)
   Genes: PR2_S17_assembly.RAST.CDS.4757

180. fatty-acid--CoA ligase (hexadecenoate), peroxisomal (rxn09450_c0)
   ATP + CoA + hexadecenoate => PPi + AMP + Hexadecenoyl-CoA  (cytosol)
   Genes: PR2_S17_assembly.RAST.CDS.1674 or PR2_S17_assembly.RAST.CDS.1674_mRNA or PR2_S17_assembly.RAST.CDS.1675 or PR2_S17_assembly.RAST.CDS.1675_mRNA or PR2_S17_assembly.RAST.CDS.2811 or PR2_S17_assembly.RAST.CDS.2811_mRNA or PR2_S17_assembly.RAST.CDS.4402 or PR2_S17_assembly.RAST.CDS.4402_mRNA or PR2_S17_assembly.RAST.CDS.4403 or PR2_S17_assembly.RAST.CDS.4403_mRNA or PR2_S17_assembly.RAST.CDS.4517 or PR2_S17_assembly.RAST.CDS.4517_mRNA or PR2_S17_assembly.RAST.CDS.5381 or PR2_S17_assembly.RAST.CDS.5381_mRNA or PR2_S17_assembly.RAST.CDS.5654 or PR2_S17_assembly.RAST.CDS.5654_mRNA

181. Lysophospholipase L2 (2-acylglycerophosphoethanolamine, n-C16:1) (rxn08842_c0), EC 3.1.1.5
   H2O + 2-Acyl-sn-glycero-3-phosphoethanolamine hexadec-9-enoyl <=> H+ + Glycerophosphoethanolamine + hexadecenoate  (cytosol)
   Genes: PR2_S17_assembly.RAST.CDS.1330 or PR2_S17_assembly.RAST.CDS.1330_mRNA or PR2_S17_assembly.RAST.CDS.4401

182. Lysophospholipase L1 (2-acylglycerophosphoethanolamine, n-C14:1) (periplasm) (rxn08805_c0), EC 3.1.1.5
   H2O + 1-Acyl-sn-glycero-3-phosphoethanolamine tetradec-7-enoyl <=> H+ + Glycerophosphoethanolamine + tetradecenoate  (cytosol)
   Genes: PR2_S17_assembly.RAST.CDS.1330 or PR2_S17_assembly.RAST.CDS.1330_mRNA or PR2_S17_assembly.RAST.CDS.4401

183. 2-acyl-glycerophospho-ethanolamine acyltransferase (n-C14:1) (rxn07948_c0), EC 2.3.1.40
   ATP + tetradecenoate + 2-Acyl-sn-glycero-3-phosphoethanolamine tetradec-7-enoyl => PPi + AMP + H+ + phosphatidylethanolamine ditetradec-7-enoyl  (cytosol)
   Genes: PR2_S17_assembly.RAST.CDS.4757

184. 2-acyl-glycerophospho-glycerol acyltransferase (n-C18:1) (rxn07966_c0), EC 2.3.1.40
   ATP + octadecenoate + 2-Acyl-sn-glycero-3-phosphoglycerol octadec-11-enoyl => PPi + AMP + H+ + Phosphatidylglycerol dioctadec-11-enoyl  (cytosol)
   Genes: PR2_S17_assembly.RAST.CDS.4757

185. 2-acyl-glycerophospho-ethanolamine acyltransferase (n-C18:1) (rxn07952_c0), EC 2.3.1.40
   ATP + octadecenoate + 2-Acyl-sn-glycero-3-phosphoethanolamine octadec-11-enoyl => PPi + AMP + H+ + phosphatidylethanolamine dioctadec-11-enoyl  (cytosol)
   Genes: PR2_S17_assembly.RAST.CDS.4757

186. fatty-acid--CoA ligase (octadecenoate) (rxn09448_c0)
   ATP + CoA + octadecenoate => PPi + AMP + Octadecenoyl-CoA  (cytosol)
   Genes: PR2_S17_assembly.RAST.CDS.1674 or PR2_S17_assembly.RAST.CDS.1674_mRNA or PR2_S17_assembly.RAST.CDS.1675 or PR2_S17_assembly.RAST.CDS.1675_mRNA or PR2_S17_assembly.RAST.CDS.2811 or PR2_S17_assembly.RAST.CDS.2811_mRNA or PR2_S17_assembly.RAST.CDS.4402 or PR2_S17_assembly.RAST.CDS.4402_mRNA or PR2_S17_assembly.RAST.CDS.4403 or PR2_S17_assembly.RAST.CDS.4403_mRNA or PR2_S17_assembly.RAST.CDS.4517 or PR2_S17_assembly.RAST.CDS.4517_mRNA or PR2_S17_assembly.RAST.CDS.5381 or PR2_S17_assembly.RAST.CDS.5381_mRNA or PR2_S17_assembly.RAST.CDS.5654 or PR2_S17_assembly.RAST.CDS.5654_mRNA

187. Sulfate adenyltransferase (rxn09240_c0)
   H2O + ATP + GTP + Sulfate => Phosphate + PPi + GDP + H+ + APS  (cytosol)
   Genes: PR2_S17_assembly.RAST.CDS.2981 and (PR2_S17_assembly.RAST.CDS.2980 or PR2_S17_assembly.RAST.CDS.2980_mRNA)

188. succinate dehyrdogenase (rxn10126_c0)
   FADH2 + Ubiquinone-8 => FAD + H+ + Ubiquinol-8  (cytosol)
   Genes: (PR2_S17_assembly.RAST.CDS.5356 or PR2_S17_assembly.RAST.CDS.5356_mRNA) and (PR2_S17_assembly.RAST.CDS.3878 or PR2_S17_assembly.RAST.CDS.3878_mRNA or PR2_S17_assembly.RAST.CDS.5357 or PR2_S17_assembly.RAST.CDS.5357_mRNA) and (PR2_S17_assembly.RAST.CDS.5355 or PR2_S17_assembly.RAST.CDS.5355_mRNA) and (PR2_S17_assembly.RAST.CDS.5354 or PR2_S17_assembly.RAST.CDS.5354_mRNA)

189. 12-methyl-3-hydroxy-tetra-decanoyl-ACP hydro-lyase (rxn05377_c0), EC 4.2.1.0
   12-methyl-3-hydroxy-tetra-decanoyl-ACP <=> H2O + 12-methyl-trans-tetra-dec-2-enoyl-ACP  (cytosol)
   Genes: PR2_S17_assembly.RAST.CDS.5374

190. 12-methyl-trans-tetra-dec-2-enoyl-ACP:NAD+ oxidoreductase (A-specific) (rxn05437_c0), EC 1.3.1.0
   NADH + H+ + 12-methyl-trans-tetra-dec-2-enoyl-ACP => NAD + 12-methyl-tetra-decanoyl-ACP  (cytosol)
   Genes: PR2_S17_assembly.RAST.CDS.232 or PR2_S17_assembly.RAST.CDS.232_mRNA

191. P1 P5 bis5 adenosylpentaphosphate nucleotidohydrolase ATP forming (rxn08137_c0), EC 3.6.1.61
   H2O + Bis(5'-adenosyl) pentaphosphate <=> ATP + ADP  (cytosol)
   Genes: PR2_S17_assembly.RAST.CDS.1578 or PR2_S17_assembly.RAST.CDS.1578_mRNA

192. 8-methyl-3-hydroxy-decanoyl-ACP hydro-lyase (rxn05369_c0), EC 4.2.1.0
   8-methyl-3-hydroxy-decanoyl-ACP <=> H2O + 8-methyl-trans-dec-2-enoyl-ACP  (cytosol)
   Genes: PR2_S17_assembly.RAST.CDS.5374

193. 8-methyl-trans-dec-2-enoyl-ACP:NAD+ oxidoreductase (A-specific) (rxn05435_c0), EC 1.3.1.0
   NADH + H+ + 8-methyl-trans-dec-2-enoyl-ACP => NAD + 8-methyl-decanoyl-ACP  (cytosol)
   Genes: PR2_S17_assembly.RAST.CDS.232 or PR2_S17_assembly.RAST.CDS.232_mRNA

194. Methyltransferase (rxn11944_c0), EC 2.1.1.-
   S-Adenosyl-L-methionine + Tetrahydropteroyltri-L-glutamate => S-Adenosyl-homocysteine + H+ + 5-Methyltetrahydropteroyltri-L-glutamate  (cytosol)
   Genes: PR2_S17_assembly.RAST.CDS.3246 or PR2_S17_assembly.RAST.CDS.3246_mRNA

195. diacylglycerol kinase (n-C14:1) (rxn08296_c0), EC 2.7.1.107
   ATP + 1,2-Diacyl-sn-glycerol ditetradec-7-enoyl => ADP + 1,2-ditetradec-7-enoyl-sn-glycerol 3-phosphate  (cytosol)
   Genes: PR2_S17_assembly.RAST.CDS.3363 or PR2_S17_assembly.RAST.CDS.3363_mRNA

196. CDP-diacylglycerol synthetase (n-C14:1) (rxn08308_c0), EC 2.7.7.41
   CTP + 1,2-ditetradec-7-enoyl-sn-glycerol 3-phosphate => PPi + H+ + CDP-1,2-ditetradec-7-enoylglycerol  (cytosol)
   Genes: PR2_S17_assembly.RAST.CDS.3307 or PR2_S17_assembly.RAST.CDS.3307_mRNA

197. anteisoheptadecanoyl-Diacylglycerol kinase (rxn10254_c0), EC 2.7.1.107
   ATP + 1,2-Dianteisoheptadecanoyl-sn-glycerol <=> ADP + 1,2-dianteisoheptadecanoyl-sn-glycerol 3-phosphate  (cytosol)
   Genes: PR2_S17_assembly.RAST.CDS.3363 or PR2_S17_assembly.RAST.CDS.3363_mRNA

198. anteisoheptadecanoyl-phosphatidate cytidylyltransferase (rxn10221_c0), EC 2.7.7.41
   CTP + 1,2-dianteisoheptadecanoyl-sn-glycerol 3-phosphate => PPi + H+ + CDP-1,2-dianteisoheptadecanoylglycerol  (cytosol)
   Genes: PR2_S17_assembly.RAST.CDS.3307 or PR2_S17_assembly.RAST.CDS.3307_mRNA

199. 5-methyl-3-hydroxy-hexanoyl-ACP hydro-lyase (rxn05386_c0), EC 4.2.1.0
   5-methyl-3-hydroxy-hexanoyl-ACP <=> H2O + 5-methyl-trans-hex-2-enoyl-ACP  (cytosol)
   Genes: PR2_S17_assembly.RAST.CDS.5374 or (PR2_S17_assembly.RAST.CDS.3313 or PR2_S17_assembly.RAST.CDS.3313_mRNA)

200. 5-methyl-trans-hex-2-enoyl-ACP:NAD+ oxidoreductase (A-specific) (rxn05439_c0), EC 1.3.1.0
   NADH + H+ + 5-methyl-trans-hex-2-enoyl-ACP => NAD + 5-methyl-hexanoyl-ACP  (cytosol)
   Genes: PR2_S17_assembly.RAST.CDS.232 or PR2_S17_assembly.RAST.CDS.232_mRNA

201. FMNH2-dependent monooxygenase (sulfoacetate) (rxn08471_c0)
   O2 + FMNH2 + Sulfoacetate => H2O + Glyoxalate + FMN + H+ + Sulfite  (cytosol)
   Genes: PR2_S17_assembly.RAST.CDS.1311 or PR2_S17_assembly.RAST.CDS.1311_mRNA

202. 7-methyl-3-hydroxy-octanoyl-ACP hydro-lyase (rxn05390_c0), EC 4.2.1.0
   7-methyl-3-hydroxy-octanoyl-ACP <=> H2O + 7-methyl-trans-oct-2-enoyl-ACP  (cytosol)
   Genes: PR2_S17_assembly.RAST.CDS.5374 or (PR2_S17_assembly.RAST.CDS.3313 or PR2_S17_assembly.RAST.CDS.3313_mRNA)

203. 7-methyl-trans-oct-2-enoyl-ACP:NAD+ oxidoreductase (A-specific) (rxn05440_c0), EC 1.3.1.0
   NADH + H+ + 7-methyl-trans-oct-2-enoyl-ACP => NAD + 7-methyl-octanoyl-ACP  (cytosol)
   Genes: PR2_S17_assembly.RAST.CDS.232 or PR2_S17_assembly.RAST.CDS.232_mRNA

204. ATP L selenomethione S adenosyltransferase (rxn03264_c0), EC 2.5.1.6
   H2O + ATP + Selenomethionine => Phosphate + PPi + H+ + Se-Adenosylselenomethionine  (cytosol)
   Genes: PR2_S17_assembly.RAST.CDS.1452 or PR2_S17_assembly.RAST.CDS.1452_mRNA

205. (S)-Malate:oxygen oxidoreductase (rxn00264_c0), EC 1.1.3.3
   O2 + L-Malate => H2O2 + Oxaloacetate  (cytosol)
   Genes: PR2_S17_assembly.RAST.CDS.5128 or PR2_S17_assembly.RAST.CDS.5128_mRNA or PR2_S17_assembly.RAST.CDS.701 or PR2_S17_assembly.RAST.CDS.701_mRNA

206. NAD kinase (dTTP) (rxn10060_c0), EC 2.7.1.23
   NAD + TTP => NADP + H+ + dTDP  (cytosol)
   Genes: PR2_S17_assembly.RAST.CDS.202 or PR2_S17_assembly.RAST.CDS.202_mRNA

207. palmitoyl-lipoteichoic acid synthesis (n=24), linked, N-acetylglucosamine substituted (rxn10307_c0), EC 2.7.8.-
   24 UDP-N-acetylglucosamine + Palmitoyllipoteichoic acid (n=24), linked, unsubstituted <=> 24 UDP + Palmitoyllipoteichoic acid (n=24), linked, N-acetyl-D-glucosamine  (cytosol)
   Genes: PR2_S17_assembly.RAST.CDS.5687 or PR2_S17_assembly.RAST.CDS.5687_mRNA

208. methionyl aminopeptidase (rxn12638_c0)
   H2O + gly-pro-L => Glycine + L-Proline  (cytosol)
   Genes: (PR2_S17_assembly.RAST.CDS.3300 or PR2_S17_assembly.RAST.CDS.3300_mRNA) or (PR2_S17_assembly.RAST.CDS.3081 or PR2_S17_assembly.RAST.CDS.3081_mRNA) or (PR2_S17_assembly.RAST.CDS.197 or PR2_S17_assembly.RAST.CDS.197_mRNA)

209. proline oxidase (rxn13741_c0), EC 1.5.1.2
   L-Proline + Ubiquinone-8 => H+ + 1-Pyrroline-5-carboxylate + Ubiquinol-8  (cytosol)
   Genes: PR2_S17_assembly.RAST.CDS.2413 or PR2_S17_assembly.RAST.CDS.987 or PR2_S17_assembly.RAST.CDS.987_mRNA

210. (S)-2-methylbutanoyl-CoA:oxygen 2,3-oxidoreductase (rxn02268_c0), EC 1.3.99.2
   O2 + 2 2-Methylbutyryl-CoA => 2 H2O + 2 Tiglyl-CoA  (cytosol)
   Genes: PR2_S17_assembly.RAST.CDS.3764 or PR2_S17_assembly.RAST.CDS.3764_mRNA

211. FACOAL150(anteiso) (rxn05248_c0), EC 6.2.1.3
   ATP + CoA + fa4 => PPi + AMP + fa4coa  (cytosol)
   Genes: PR2_S17_assembly.RAST.CDS.1674 or PR2_S17_assembly.RAST.CDS.1674_mRNA or PR2_S17_assembly.RAST.CDS.1675 or PR2_S17_assembly.RAST.CDS.1675_mRNA or PR2_S17_assembly.RAST.CDS.2811 or PR2_S17_assembly.RAST.CDS.2811_mRNA or PR2_S17_assembly.RAST.CDS.4402 or PR2_S17_assembly.RAST.CDS.4402_mRNA or PR2_S17_assembly.RAST.CDS.4403 or PR2_S17_assembly.RAST.CDS.4403_mRNA or PR2_S17_assembly.RAST.CDS.4517 or PR2_S17_assembly.RAST.CDS.4517_mRNA or PR2_S17_assembly.RAST.CDS.5381 or PR2_S17_assembly.RAST.CDS.5381_mRNA or PR2_S17_assembly.RAST.CDS.5654 or PR2_S17_assembly.RAST.CDS.5654_mRNA

212. N-Acetyl-D-glucosamine(anhydrous)N-Acetylmuramyl-tetrapeptide beta -1,4-N-acetylglucosaminidase (rxn08078_c0)
   H2O + N-Acetyl-D-glucosamine(anhydrous)N-Acetylmuramyl-tetrapeptide <=> N-Acetyl-D-glucosamine + 1,6-anhydrous-N-Acetylmuramyl-tetrapeptide  (cytosol)
   Genes: PR2_S17_assembly.RAST.CDS.2109 or PR2_S17_assembly.RAST.CDS.2109_mRNA

213. anhydrous-N-Acetylmuramyl-tetrapeptide amidase (rxn08124_c0)
   H2O + 1,6-anhydrous-N-Acetylmuramyl-tetrapeptide <=> L-alanine-D-glutamate-meso-2,6-diaminoheptanedioate-D-alanine + 1,6-anhydrous-N-Acetylmuramate  (cytosol)
   Genes: (PR2_S17_assembly.RAST.CDS.2889 or PR2_S17_assembly.RAST.CDS.2889_mRNA or PR2_S17_assembly.RAST.CDS.881) or (PR2_S17_assembly.RAST.CDS.1026 or PR2_S17_assembly.RAST.CDS.1026_mRNA or PR2_S17_assembly.RAST.CDS.2481 or PR2_S17_assembly.RAST.CDS.2481_mRNA or PR2_S17_assembly.RAST.CDS.881)

214. UDP-N-acetylmuramate:L-alanyl-gamma-D-glutamyl-meso-diaminopimelate-D-alanine ligase (rxn09360_c0)
   ATP + UDP-MurNAc + L-alanine-D-glutamate-meso-2,6-diaminoheptanedioate-D-alanine => ADP + Phosphate + H+ + UDP-N-acetylmuramoyl-L-alanyl-D-gamma-glutamyl-meso-2,6-diaminopimelate-D-alanine  (cytosol)
   Genes: PR2_S17_assembly.RAST.CDS.4954 or PR2_S17_assembly.RAST.CDS.4954_mRNA

215. UDP-N-acetylmuramoyl-L-alanyl-D-gamma-glutamyl-meso-2,6-diaminopimelate-D-alanine L,D-carboxypeptidase (rxn09359_c0)
   H2O + UDP-N-acetylmuramoyl-L-alanyl-D-gamma-glutamyl-meso-2,6-diaminopimelate-D-alanine <=> D-Alanine + UDP-N-acetylmuramoyl-L-alanyl-D-gamma-glutamyl-meso-2-6-diaminopimelate  (cytosol)
   Genes: PR2_S17_assembly.RAST.CDS.4977 or PR2_S17_assembly.RAST.CDS.4977_mRNA

216. murein D,D-carboxypeptidase (murein5p4p) (periplasm) (rxn08893_c0), EC 3.4.16.4
   H2O + two linked disacharide pentapeptide and tetrapeptide murein units (uncrosslinked, middle of chain) <=> D-Alanine + two linked disacharide tetrapeptide murein units (uncrosslinked, middle of chain)  (cytosol)
   Genes: PR2_S17_assembly.RAST.CDS.2172 or PR2_S17_assembly.RAST.CDS.2172_mRNA or PR2_S17_assembly.RAST.CDS.4973 or PR2_S17_assembly.RAST.CDS.4973_mRNA

217. murein D,D-carboxypeptidase (murein5px4p) (periplasm) (rxn08890_c0), EC 3.4.16.4
   H2O + two disacharide linked murein units, pentapeptide crosslinked tetrapeptide (A2pm->D-ala) (middle of chain) <=> D-Alanine + two disacharide linked murein units, tetrapeptide corsslinked tetrapeptide (A2pm->D-ala) (middle of chain)  (cytosol)
   Genes: PR2_S17_assembly.RAST.CDS.2172 or PR2_S17_assembly.RAST.CDS.2172_mRNA or PR2_S17_assembly.RAST.CDS.4973 or PR2_S17_assembly.RAST.CDS.4973_mRNA

218. murein D,D-endopeptidase (murein4px4p) (periplasm) (rxn08895_c0)
   H2O + two disacharide linked murein units, tetrapeptide corsslinked tetrapeptide (A2pm->D-ala) (middle of chain) <=> two linked disacharide tetrapeptide murein units (uncrosslinked, middle of chain)  (cytosol)
   Genes: (PR2_S17_assembly.RAST.CDS.2172 or PR2_S17_assembly.RAST.CDS.2172_mRNA or PR2_S17_assembly.RAST.CDS.4973 or PR2_S17_assembly.RAST.CDS.4973_mRNA) or (PR2_S17_assembly.RAST.CDS.4251 or PR2_S17_assembly.RAST.CDS.4251_mRNA)

219. N-Acetyl-D-glucosamine(anhydrous)N-Acetylmuramyl-tetrapeptide amidase (rxn08076_c0)
   H2O + N-Acetyl-D-glucosamine(anhydrous)N-Acetylmuramyl-tetrapeptide <=> L-alanine-D-glutamate-meso-2,6-diaminoheptanedioate-D-alanine + N-Acetyl-D-glucosamine(anhydrous)N-Acetylmuramic acid  (cytosol)
   Genes: (PR2_S17_assembly.RAST.CDS.2889 or PR2_S17_assembly.RAST.CDS.2889_mRNA or PR2_S17_assembly.RAST.CDS.881) or (PR2_S17_assembly.RAST.CDS.1026 or PR2_S17_assembly.RAST.CDS.1026_mRNA or PR2_S17_assembly.RAST.CDS.2481 or PR2_S17_assembly.RAST.CDS.2481_mRNA or PR2_S17_assembly.RAST.CDS.881)

220. N-Acetyl-D-glucosamine(anhydrous)N-Acetylmuramyl-tripeptide amidase (rxn08073_c0)
   H2O + N-Acetyl-D-glucosamine(anhydrous)N-Acetylmuramyl-tripeptide <=> L-alanine-D-glutamate-meso-2,6-diaminoheptanedioate + N-Acetyl-D-glucosamine(anhydrous)N-Acetylmuramic acid  (cytosol)
   Genes: (PR2_S17_assembly.RAST.CDS.2889 or PR2_S17_assembly.RAST.CDS.2889_mRNA or PR2_S17_assembly.RAST.CDS.881) or (PR2_S17_assembly.RAST.CDS.1026 or PR2_S17_assembly.RAST.CDS.1026_mRNA or PR2_S17_assembly.RAST.CDS.2481 or PR2_S17_assembly.RAST.CDS.2481_mRNA or PR2_S17_assembly.RAST.CDS.881)

221. anhydrous-N-Acetylmuramyl-tripeptide amidase (rxn08123_c0)
   H2O + 1,6-anhydrous-N-Acetylmuramyl-tripeptide <=> L-alanine-D-glutamate-meso-2,6-diaminoheptanedioate + 1,6-anhydrous-N-Acetylmuramate  (cytosol)
   Genes: (PR2_S17_assembly.RAST.CDS.2889 or PR2_S17_assembly.RAST.CDS.2889_mRNA or PR2_S17_assembly.RAST.CDS.881) or (PR2_S17_assembly.RAST.CDS.1026 or PR2_S17_assembly.RAST.CDS.1026_mRNA or PR2_S17_assembly.RAST.CDS.2481 or PR2_S17_assembly.RAST.CDS.2481_mRNA or PR2_S17_assembly.RAST.CDS.881)

222. 1,6-anhydrous-N-Acetylmuramate kinase (rxn08136_c0)
   H2O + ATP + 1,6-anhydrous-N-Acetylmuramate => ADP + MurNAc 6-phosphate  (cytosol)
   Genes: (PR2_S17_assembly.RAST.CDS.1614 or PR2_S17_assembly.RAST.CDS.1614_mRNA) or PR2_S17_assembly.RAST.CDS.1614

223. 3-hydroxyacyl-[acyl-carrier-protein] dehydratase (n-C4:0) (rxn07981_c0), EC 4.2.1.58
   (R)-3-Hydroxyacyl-[acyl-carrier protein] <=> H2O + But-2-enoyl-[acyl-carrier protein]  (cytosol)
   Genes: PR2_S17_assembly.RAST.CDS.5374

224. isopentadecanoyl-Diacylglycerol kinase (rxn10256_c0), EC 2.7.1.107
   ATP + 1,2-Diisopentadecanoyl-sn-glycerol <=> ADP + 1,2-diisopentadecanoyl-sn-glycerol 3-phosphate  (cytosol)
   Genes: PR2_S17_assembly.RAST.CDS.3363 or PR2_S17_assembly.RAST.CDS.3363_mRNA

225. isopentadecanoyl-phosphatidate cytidylyltransferase (rxn10223_c0), EC 2.7.7.41
   CTP + 1,2-diisopentadecanoyl-sn-glycerol 3-phosphate => PPi + H+ + CDP-1,2-diisopentadecanoylglycerol  (cytosol)
   Genes: PR2_S17_assembly.RAST.CDS.3307 or PR2_S17_assembly.RAST.CDS.3307_mRNA

226. LPS heptose kinase I (LPS core synthesis) (rxn08708_c0)
   ATP + heptosyl-heptosyl-kdo2-lipidA => ADP + 4 H+ + phospho-heptosyl-heptosyl-kdo2-lipidA  (cytosol)
   Genes: PR2_S17_assembly.RAST.CDS.2431 or PR2_S17_assembly.RAST.CDS.2431_mRNA

227. anteisopentadecanoyl-lipoteichoic acid synthesis (n=24), linked, N-acetylglucosamine substituted (rxn10314_c0), EC 2.7.8.-
   24 UDP-N-acetylglucosamine + Anteisopentadecanoyllipoteichoic acid (n=24), linked, unsubstituted <=> 24 UDP + Anteisopentadecanoyllipoteichoic acid (n=24), linked, N-acetyl-D-glucosamine  (cytosol)
   Genes: PR2_S17_assembly.RAST.CDS.5687 or PR2_S17_assembly.RAST.CDS.5687_mRNA

228. diacylglycerol kinase (n-C16:0) (rxn08297_c0), EC 2.7.1.107
   ATP + 1,2-Diacyl-sn-glycerol dihexadecanoyl => ADP + 1,2-dihexadecanoyl-sn-glycerol 3-phosphate  (cytosol)
   Genes: PR2_S17_assembly.RAST.CDS.3363 or PR2_S17_assembly.RAST.CDS.3363_mRNA

229. CDP-diacylglycerol synthetase (n-C16:0) (rxn08309_c0), EC 2.7.7.41
   CTP + 1,2-dihexadecanoyl-sn-glycerol 3-phosphate => PPi + H+ + CDP-1,2-dihexadecanoylglycerol  (cytosol)
   Genes: PR2_S17_assembly.RAST.CDS.3307 or PR2_S17_assembly.RAST.CDS.3307_mRNA

230. 14-methyl-trans-pentadec-2-enoyl-ACP:NAD+ oxidoreductase (A-specific) (rxn05450_c0), EC 1.3.1.0
   NADH + H+ + 14-methyl-trans-pentadec-2-enoyl-ACP => NAD + 14-methyl-pentadecanoyl-ACP  (cytosol)
   Genes: PR2_S17_assembly.RAST.CDS.232 or PR2_S17_assembly.RAST.CDS.232_mRNA

231. Undecaprenyl-diphospho-N-acetylmuramoyl-(N-acetylglucosamine)- (rxn03406_c0), EC 6.3.1.2
   ATP + NH3 + Undecaprenyl-diphospho-N-acetylmuramoyl-(N-acetylglucosamine)-L-alanyl-D-glutamyl-L-lysyl-D-alanyl-D-alanine => ADP + Phosphate + H+ + Undecaprenyl-diphospho-N-acetylmuramoyl-(N-acetylglucosamine)-L-alanyl-D-glutaminyl-L-lysyl-D-alanyl-D-alanine  (cytosol)
   Genes: PR2_S17_assembly.RAST.CDS.3576 or PR2_S17_assembly.RAST.CDS.3576_mRNA

232. 10-methyl-trans-undec-2-enoyl-ACP:NAD+ oxidoreductase (A-specific) (rxn05448_c0), EC 1.3.1.0
   NADH + H+ + 10-methyl-trans-undec-2-enoyl-ACP => NAD + 10-methyl-undecanoyl-ACP  (cytosol)
   Genes: PR2_S17_assembly.RAST.CDS.232 or PR2_S17_assembly.RAST.CDS.232_mRNA

233. 6-methyl-trans-hept-2-enoyl-ACP:NAD+ oxidoreductase (A-specific) (rxn05446_c0), EC 1.3.1.0
   NADH + H+ + 6-methyl-trans-hept-2-enoyl-ACP => NAD + 6-methyl-heptanoyl-ACP  (cytosol)
   Genes: PR2_S17_assembly.RAST.CDS.232 or PR2_S17_assembly.RAST.CDS.232_mRNA

234. 11-methyl-3-hydroxy-dodecanoyl-ACP hydro-lyase (rxn05398_c0), EC 4.2.1.0
   11-methyl-3-hydroxy-dodecanoyl-ACP <=> H2O + 11-methyl-trans-dodec-2-enoyl-ACP  (cytosol)
   Genes: PR2_S17_assembly.RAST.CDS.5374 or (PR2_S17_assembly.RAST.CDS.3313 or PR2_S17_assembly.RAST.CDS.3313_mRNA)

235. 11-methyl-trans-dodec-2-enoyl-ACP:NAD+ oxidoreductase (A-specific) (rxn05442_c0), EC 1.3.1.0
   NADH + H+ + 11-methyl-trans-dodec-2-enoyl-ACP => NAD + 11-methyl-dodecanoyl-ACP  (cytosol)
   Genes: PR2_S17_assembly.RAST.CDS.232 or PR2_S17_assembly.RAST.CDS.232_mRNA

236. guanylate kinase (GMP:dATP) (rxn09562_c0)
   H+ + dATP + GMP <=> GDP + dADP  (cytosol)
   Genes: PR2_S17_assembly.RAST.CDS.1178 or PR2_S17_assembly.RAST.CDS.1178_mRNA

237. acyl-CoA dehydrogenase (octanoyl-CoA) (rxn10011_c0)
   NADH + H+ + (2E)-Octenoyl-CoA => NAD + Octanoyl-CoA  (cytosol)
   Genes: PR2_S17_assembly.RAST.CDS.3764 or PR2_S17_assembly.RAST.CDS.3764_mRNA

238. 6-methyl-3-hydroxy-octanoyl-ACP hydro-lyase (rxn05365_c0), EC 4.2.1.0
   6-methyl-3-hydroxy-octanoyl-ACP <=> H2O + 6-methyl-trans-oct-2-enoyl-ACP  (cytosol)
   Genes: PR2_S17_assembly.RAST.CDS.5374

239. 6-methyl-trans-oct-2-enoyl-ACP:NAD+ oxidoreductase (A-specific) (rxn05434_c0), EC 1.3.1.0
   NADH + H+ + 6-methyl-trans-oct-2-enoyl-ACP => NAD + 6-methyl-octanoyl-ACP  (cytosol)
   Genes: PR2_S17_assembly.RAST.CDS.232 or PR2_S17_assembly.RAST.CDS.232_mRNA

240. 3-hydroxyacyl-[acyl-carrier-protein] dehydratase (n-C12:1) (rxn07976_c0), EC 4.2.1.61
   (R)-3-hydroxy-cis-dodec-5-enoyl-[acyl-carrier protein] <=> H2O + trans-3-cis-5-dodecenoyl-[acyl-carrier protein]  (cytosol)
   Genes: PR2_S17_assembly.RAST.CDS.5374 or (PR2_S17_assembly.RAST.CDS.3313 or PR2_S17_assembly.RAST.CDS.3313_mRNA)

241. 3-deoxy-D-manno-octulosonic acid transferase III (LPS core biosynthesis) (rxn08954_c0)
   CMP-KDO + phospho-heptosyl-phospho-heptosyl-heptosyl-kdo2-lipidA <=> CMP + H+ + kdo-phospho-heptosyl-phospho-heptosyl-heptosyl-kdo2-lipidA  (cytosol)
   Genes: PR2_S17_assembly.RAST.CDS.1563 or PR2_S17_assembly.RAST.CDS.1563_mRNA

242. 3-hydroxyacyl-[acyl-carrier-protein] dehydratase (n-C18:1) (rxn07980_c0), EC 4.2.1.61
   (R)-3-hydroxy-cis-vacc-11-enoyl-[acyl-carrier protein] <=> H2O + trans-3-cis-11-vacceoyl-[acyl-carrier protein]  (cytosol)
   Genes: PR2_S17_assembly.RAST.CDS.5374

243. glucosyltransferase I (LPS core synthesis) (rxn08618_c0)
   UDP-glucose + inner core oligosaccharide lipid A <=> UDP + 4 H+ + glucosyl-inner core oligosaccharide lipid A  (cytosol)
   Genes: PR2_S17_assembly.RAST.CDS.2430 or PR2_S17_assembly.RAST.CDS.2430_mRNA

244. 14-methyl-3-hydroxy-hexa-decanoyl-ACP hydro-lyase (rxn05381_c0), EC 4.2.1.0
   14-methyl-3-hydroxy-hexa-decanoyl-ACP <=> H2O + 14-methyl-trans-hexa-dec-2-enoyl-ACP  (cytosol)
   Genes: PR2_S17_assembly.RAST.CDS.5374 or (PR2_S17_assembly.RAST.CDS.3313 or PR2_S17_assembly.RAST.CDS.3313_mRNA)

245. 14-methyl-trans-hexa-dec-2-enoyl-ACP:NAD+ oxidoreductase (A-specific) (rxn05438_c0), EC 1.3.1.0
   NADH + H+ + 14-methyl-trans-hexa-dec-2-enoyl-ACP => NAD + 14-methyl-hexa-decanoyl-ACP  (cytosol)
   Genes: PR2_S17_assembly.RAST.CDS.232 or PR2_S17_assembly.RAST.CDS.232_mRNA

246. aminopeptidase (rxn12643_c0), EC 3.4.13.18
   H2O + Ala-Leu => L-Alanine + L-Leucine  (cytosol)
   Genes: (PR2_S17_assembly.RAST.CDS.3300 or PR2_S17_assembly.RAST.CDS.3300_mRNA) or (PR2_S17_assembly.RAST.CDS.3081 or PR2_S17_assembly.RAST.CDS.3081_mRNA) or (PR2_S17_assembly.RAST.CDS.197 or PR2_S17_assembly.RAST.CDS.197_mRNA)

247. acyl-CoA dehydrogenase (tetradecanoyl-CoA) (rxn10014_c0)
   NADH + H+ + (2E)-Tetradecenoyl-CoA => NAD + Myristoyl-CoA  (cytosol)
   Genes: PR2_S17_assembly.RAST.CDS.3764 or PR2_S17_assembly.RAST.CDS.3764_mRNA

248. 15-methyl-3-hydroxy-hexa-decanoyl-ACP hydro-lyase (rxn05406_c0), EC 4.2.1.0
   15-methyl-3-hydroxy-hexa-decanoyl-ACP <=> H2O + 15-methyl-trans-hexa-dec-2-enoyl-ACP  (cytosol)
   Genes: PR2_S17_assembly.RAST.CDS.5374 or (PR2_S17_assembly.RAST.CDS.3313 or PR2_S17_assembly.RAST.CDS.3313_mRNA)

249. 15-methyl-trans-hexa-dec-2-enoyl-ACP:NAD+ oxidoreductase (A-specific) (rxn05444_c0), EC 1.3.1.0
   NADH + H+ + 15-methyl-trans-hexa-dec-2-enoyl-ACP => NAD + 15-methyl-hexa-decanoyl-ACP  (cytosol)
   Genes: PR2_S17_assembly.RAST.CDS.232 or PR2_S17_assembly.RAST.CDS.232_mRNA

250. FACOAL170(anteiso) (rxn05251_c0), EC 6.2.1.3
   ATP + CoA + fa12 => PPi + AMP + fa12coa  (cytosol)
   Genes: PR2_S17_assembly.RAST.CDS.1674 or PR2_S17_assembly.RAST.CDS.1674_mRNA or PR2_S17_assembly.RAST.CDS.1675 or PR2_S17_assembly.RAST.CDS.1675_mRNA or PR2_S17_assembly.RAST.CDS.2811 or PR2_S17_assembly.RAST.CDS.2811_mRNA or PR2_S17_assembly.RAST.CDS.4402 or PR2_S17_assembly.RAST.CDS.4402_mRNA or PR2_S17_assembly.RAST.CDS.4403 or PR2_S17_assembly.RAST.CDS.4403_mRNA or PR2_S17_assembly.RAST.CDS.4517 or PR2_S17_assembly.RAST.CDS.4517_mRNA or PR2_S17_assembly.RAST.CDS.5381 or PR2_S17_assembly.RAST.CDS.5381_mRNA or PR2_S17_assembly.RAST.CDS.5654 or PR2_S17_assembly.RAST.CDS.5654_mRNA

251. fatty-acid-CoA thioesterase (tetradecenoate) (rxn08442_c0)
   H2O + Tetradecenoyl-CoA => CoA + 2 H+ + tetradecenoate  (cytosol)
   Genes: PR2_S17_assembly.RAST.CDS.5016 or PR2_S17_assembly.RAST.CDS.5016_mRNA

252. 3-hydroxyacyl-[acyl-carrier-protein] dehydratase (n-C16:1) (rxn07978_c0), EC 4.2.1.61
   (R)-3-hydroxy-cis-palm-9-eoyl-[acyl-carrier protein] <=> H2O + trans-3-cis-9-palmitoleoyl-[acyl-carrier protein]  (cytosol)
   Genes: PR2_S17_assembly.RAST.CDS.5374

253. polyphosphate kinase (rxn09176_c0), EC 2.7.4.1
   ATP + Phosphate => ADP + PPi  (cytosol)
   Genes: PR2_S17_assembly.RAST.CDS.1264 or PR2_S17_assembly.RAST.CDS.1264_mRNA

254. dTDP-6-deoxy-L-mannose:NADP+ 4-oxidoreductase (rxn03269_c0), EC 1.1.1.133
   NADP + GDP-L-rhamnose <=> NADPH + H+ + GDP-4-oxo-L-rhamnose  (cytosol)
   Genes: PR2_S17_assembly.RAST.CDS.3510 or PR2_S17_assembly.RAST.CDS.3510_mRNA or PR2_S17_assembly.RAST.CDS.4884 or PR2_S17_assembly.RAST.CDS.4884_mRNA

255. isohexadecanoyl-Diacylglycerol kinase (rxn10258_c0), EC 2.7.1.107
   ATP + 1,2-Diisohexadecanoyl-sn-glycerol => ADP + 1,2-diisohexadecanoyl-sn-glycerol 3-phosphate  (cytosol)
   Genes: PR2_S17_assembly.RAST.CDS.3363 or PR2_S17_assembly.RAST.CDS.3363_mRNA

256. isohexadecanoyl-phosphatidate cytidylyltransferase (rxn10225_c0), EC 2.7.7.41
   CTP + 1,2-diisohexadecanoyl-sn-glycerol 3-phosphate => PPi + H+ + CDP-1,2-diisohexadecanoylglycerol  (cytosol)
   Genes: PR2_S17_assembly.RAST.CDS.3307 or PR2_S17_assembly.RAST.CDS.3307_mRNA

257. Lysophospholipase L2 (2-acylglycerophosphoglycerol, n-C14:1) (rxn08847_c0), EC 3.1.1.5
   H2O + 2-Acyl-sn-glycero-3-phosphoglycerol tetradec-7-enoyl => H+ + Glycerophosphoglycerol + tetradecenoate  (cytosol)
   Genes: PR2_S17_assembly.RAST.CDS.1330 or PR2_S17_assembly.RAST.CDS.1330_mRNA or PR2_S17_assembly.RAST.CDS.4401

258. diacylglycerol kinase (n-C18:0) (rxn08299_c0), EC 2.7.1.107
   ATP + 1,2-Diacyl-sn-glycerol dioctadecanoyl => ADP + 1,2-dioctadecanoyl-sn-glycerol 3-phosphate  (cytosol)
   Genes: PR2_S17_assembly.RAST.CDS.3363 or PR2_S17_assembly.RAST.CDS.3363_mRNA

259. acyl-CoA dehydrogenase (hexadecanoyl-CoA) (rxn05732_c0)
   NADH + H+ + (2E)-Hexadecenoyl-CoA => NAD + Palmitoyl-CoA  (cytosol)
   Genes: PR2_S17_assembly.RAST.CDS.3764 or PR2_S17_assembly.RAST.CDS.3764_mRNA

260. NADH:hydrogen-peroxide oxidoreductase (rxn00066_c0), EC 1.11.1.1
   NADH + H2O2 + H+ => 2 H2O + NAD  (cytosol)
   Genes: (PR2_S17_assembly.RAST.CDS.420 or PR2_S17_assembly.RAST.CDS.420_mRNA) and (PR2_S17_assembly.RAST.CDS.421 or PR2_S17_assembly.RAST.CDS.421_mRNA) and PR2_S17_assembly.RAST.CDS.420

261. FMNH2-dependent monooxygenase (butanesulfonate) (rxn08470_c0), EC 1.14.14.5
   O2 + FMNH2 + butanesulfonate => H2O + FMN + H+ + Sulfite + Butanal  (cytosol)
   Genes: PR2_S17_assembly.RAST.CDS.1311 or PR2_S17_assembly.RAST.CDS.1311_mRNA

262. acyl-CoA dehydrogenase (decanoyl-CoA) (rxn10012_c0)
   NADH + H+ + (2E)-Decenoyl-CoA => NAD + Decanoyl-CoA  (cytosol)
   Genes: PR2_S17_assembly.RAST.CDS.3764 or PR2_S17_assembly.RAST.CDS.3764_mRNA

263. 1-Deoxy-D-xylulose kinase (rxn08380_c0), EC 2.7.1.-
   ATP + 1-Deoxy-D-xylulose => ADP + H+ + 1-deoxy-D-xylulose5-phosphate  (cytosol)
   Genes: PR2_S17_assembly.RAST.CDS.3727 or PR2_S17_assembly.RAST.CDS.3727_mRNA

264. ATP:D-fructose 6-phosphotransferase (rxn00547_c0), EC 2.7.1.1, 2.7.1.4
   ATP + D-Fructose => ADP + H+ + D-fructose-6-phosphate  (cytosol)
   Genes: PR2_S17_assembly.RAST.CDS.3726 or PR2_S17_assembly.RAST.CDS.3726_mRNA

265. D mannose 6 phosphate aldose ketose isomerase (rxn00559_c0), EC 5.3.1.8
   D-mannose-6-phosphate <=> D-fructose-6-phosphate  (cytosol)
   Genes: PR2_S17_assembly.RAST.CDS.2533 or PR2_S17_assembly.RAST.CDS.2533_mRNA or PR2_S17_assembly.RAST.CDS.3035 or PR2_S17_assembly.RAST.CDS.5069 or PR2_S17_assembly.RAST.CDS.5069_mRNA or PR2_S17_assembly.RAST.CDS.998

266. D glucose 6 phosphate aldose ketose isomerase (rxn00558_c0), EC 5.3.1.9
   D-glucose-6-phosphate <=> D-fructose-6-phosphate  (cytosol)
   Genes: PR2_S17_assembly.RAST.CDS.2731 or PR2_S17_assembly.RAST.CDS.2731_mRNA or PR2_S17_assembly.RAST.CDS.3880 or PR2_S17_assembly.RAST.CDS.3880_mRNA

267. 13-methyl-3-hydroxy-tetra-decanoyl-ACP hydro-lyase (rxn05402_c0), EC 4.2.1.0
   13-methyl-3-hydroxy-tetra-decanoyl-ACP <=> H2O + 13-methyl-trans-tetra-dec-2-enoyl-ACP  (cytosol)
   Genes: PR2_S17_assembly.RAST.CDS.5374

268. 13-methyl-trans-tetra-dec-2-enoyl-ACP:NAD+ oxidoreductase (A-specific) (rxn05443_c0), EC 1.3.1.0
   NADH + H+ + 13-methyl-trans-tetra-dec-2-enoyl-ACP => NAD + 13-methyl-tetra-decanoyl-ACP  (cytosol)
   Genes: PR2_S17_assembly.RAST.CDS.232 or PR2_S17_assembly.RAST.CDS.232_mRNA

269. isoheptadecanoyl-Diacylglycerol kinase (rxn10253_c0), EC 2.7.1.107
   ATP + 1,2-Diisoheptadecanoyl-sn-glycerol <=> ADP + 1,2-diisoheptadecanoyl-sn-glycerol 3-phosphate  (cytosol)
   Genes: PR2_S17_assembly.RAST.CDS.3363 or PR2_S17_assembly.RAST.CDS.3363_mRNA

270. isoheptadecanoyl-phosphatidate cytidylyltransferase (rxn10220_c0), EC 2.7.7.41
   CTP + 1,2-diisoheptadecanoyl-sn-glycerol 3-phosphate => PPi + H+ + CDP-1,2-diisoheptadecanoylglycerol  (cytosol)
   Genes: PR2_S17_assembly.RAST.CDS.3307 or PR2_S17_assembly.RAST.CDS.3307_mRNA

271. 3-hydroxyacyl-[acyl-carrier-protein] dehydratase (n-C18:0) (rxn07979_c0), EC 4.2.1.61
   R-3-Hydroxyoctadecanoyl-acyl-carrierprotein- <=> H2O + trans-octadec-2-enoyl-[acyl-carrier protein]  (cytosol)
   Genes: PR2_S17_assembly.RAST.CDS.3313 or PR2_S17_assembly.RAST.CDS.3313_mRNA